A KEGG organism pathway
Organism: Myroides sp. JBRI-B21084 (Prokaryotes > Bacteria > Bacteroidota > Myroides)
Projected from a reference pathway through KEGG orthologs, so not all of it need apply to this organism.

Reaction sequence 1:
(1) Acetyl-CoA + Oxaloacetate <=> Citrate. Citrate + CoA <=> Acetyl-CoA + H2O + Oxaloacetate (R00351, EC 2.3.3.1). Catalysed by citrate synthase: P3875_11895.
(2) Citrate => Isocitrate. Citrate <=> cis-Aconitate + H2O (R01325, EC 4.2.1.3). Catalysed by aconitate hydratase 2 / 2-methylisocitrate dehydratase: P3875_07520; aconitate hydratase A / 2-methylisocitrate dehydratase: P3875_07515. Then: Isocitrate <=> cis-Aconitate + H2O (R01900, EC 4.2.1.3). Catalysed by aconitate hydratase 2 / 2-methylisocitrate dehydratase: P3875_07520; aconitate hydratase A / 2-methylisocitrate dehydratase: P3875_07515. Alternatively: Citrate <=> Isocitrate (R01324, EC 4.2.1.3). Catalysed by aconitate hydratase 2 / 2-methylisocitrate dehydratase: P3875_07520; aconitate hydratase A / 2-methylisocitrate dehydratase: P3875_07515.
(3) Isocitrate => 2-Oxoglutarate. Isocitrate + NADP+ <=> Oxalosuccinate + NADPH + H+ (R01899, EC 1.1.1.42). Catalysed by isocitrate dehydrogenase: P3875_08235. Then: Oxalosuccinate <=> 2-Oxoglutarate + CO2 (R00268, EC 1.1.1.42). Catalysed by isocitrate dehydrogenase: P3875_08235. Alternatively: Isocitrate + NADP+ <=> 2-Oxoglutarate + CO2 + NADPH + H+ (R00267, EC 1.1.1.42). Catalysed by isocitrate dehydrogenase: P3875_08235.
(4) 2-Oxoglutarate + Enzyme N6-(lipoyl)lysine => [Dihydrolipoyllysine-residue succinyltransferase] S-succinyldihydrolipoyllysine. 2-Oxoglutarate + Thiamin diphosphate <=> 3-Carboxy-1-hydroxypropyl-ThPP + CO2 (R00621, EC 1.2.4.2). Catalysed by 2-oxoglutarate dehydrogenase E1 component: P3875_01070. Then: 3-Carboxy-1-hydroxypropyl-ThPP + Enzyme N6-(lipoyl)lysine <=> [Dihydrolipoyllysine-residue succinyltransferase] S-succinyldihydrolipoyllysine + Thiamin diphosphate (R03316, EC 1.2.4.2). Catalysed by 2-oxoglutarate dehydrogenase E1 component: P3875_01070. Alternatively: 2-Oxoglutarate + Enzyme N6-(lipoyl)lysine <=> [Dihydrolipoyllysine-residue succinyltransferase] S-succinyldihydrolipoyllysine + CO2 (R01700, EC 1.2.4.2). Catalysed by 2-oxoglutarate dehydrogenase E1 component: P3875_01070.
(5) [Dihydrolipoyllysine-residue succinyltransferase] S-succinyldihydrolipoyllysine => Succinyl-CoA + Enzyme N6-(dihydrolipoyl)lysine. Succinyl-CoA + Enzyme N6-(dihydrolipoyl)lysine <=> CoA + [Dihydrolipoyllysine-residue succinyltransferase] S-succinyldihydrolipoyllysine (R02570, EC 2.3.1.61). Catalysed by 2-oxoglutarate dehydrogenase E2 component (dihydrolipoamide succinyltransferase): odhB (P3875_01075), P3875_07615.
(6) Enzyme N6-(dihydrolipoyl)lysine => Enzyme N6-(lipoyl)lysine. Enzyme N6-(dihydrolipoyl)lysine + NAD+ <=> Enzyme N6-(lipoyl)lysine + NADH + H+ (R07618, EC 1.8.1.4). Catalysed by dihydrolipoyl dehydrogenase: lpdA (P3875_04325), lpdA (P3875_07310).
(7) Succinyl-CoA <=> Succinate. ATP + Succinate + CoA <=> ADP + Orthophosphate + Succinyl-CoA (R00405, EC 6.2.1.5). Catalysed by succinyl-CoA synthetase alpha subunit: sucD (P3875_05675); succinyl-CoA synthetase beta subunit: sucC (P3875_08495).
(8) Succinate <=> Fumarate. Quinone + Succinate <=> Hydroquinone + Fumarate (R02164, EC 1.3.5.1). Catalysed by succinate dehydrogenase flavoprotein subunit: P3875_10150; succinate dehydrogenase iron-sulfur subunit: P3875_10160; succinate dehydrogenase cytochrome b subunit: P3875_10145.
(9) Fumarate <=> (S)-Malate. (S)-Malate <=> Fumarate + H2O (R01082, EC 4.2.1.2). Catalysed by fumarate hydratase, class I: P3875_11110; fumarate hydratase, class II: fumC (P3875_01515).
(10) (S)-Malate => Oxaloacetate. (S)-Malate + Quinone <=> Oxaloacetate + Hydroquinone (R00361, EC 1.1.5.4). Catalysed by malate dehydrogenase (quinone): mqo (P3875_07965).

Reaction sequence 2:
(1) Glycerone phosphate <=> D-Glyceraldehyde 3-phosphate. D-Glyceraldehyde 3-phosphate <=> Glycerone phosphate (R01015, EC 5.3.1.1). Catalysed by triosephosphate isomerase (TIM): tpiA (P3875_01350).
(2) D-Glyceraldehyde 3-phosphate <=> 3-Phospho-D-glyceroyl phosphate. D-Glyceraldehyde 3-phosphate + Orthophosphate + NAD+ <=> 3-Phospho-D-glyceroyl phosphate + NADH + H+ (R01061, EC 1.2.1.12). Catalysed by glyceraldehyde 3-phosphate dehydrogenase (phosphorylating): P3875_04470, gap (P3875_05835), gap (P3875_07935).
(3) 3-Phospho-D-glyceroyl phosphate <=> 3-Phospho-D-glycerate. ATP + 3-Phospho-D-glycerate <=> ADP + 3-Phospho-D-glyceroyl phosphate (R01512, EC 2.7.2.3). Catalysed by phosphoglycerate kinase: P3875_00370.
(4) 3-Phospho-D-glycerate <=> 2-Phospho-D-glycerate. 2-Phospho-D-glycerate <=> 3-Phospho-D-glycerate (R01518, EC 5.4.2.12). Catalysed by 2,3-bisphosphoglycerate-independent phosphoglycerate mutase: gpmI (P3875_05235).
(5) 2-Phospho-D-glycerate <=> Phosphoenolpyruvate. 2-Phospho-D-glycerate <=> Phosphoenolpyruvate + H2O (R00658, EC 4.2.1.11). Catalysed by enolase 1/2/3: eno (P3875_11900).
(6) Phosphoenolpyruvate => Pyruvate. ATP + Pyruvate <=> ADP + Phosphoenolpyruvate (R00200, EC 2.7.1.40). Catalysed by pyruvate kinase: pyk (P3875_10070).

Reaction sequence 3:
(1) D-Fructose 6-phosphate + D-Glyceraldehyde 3-phosphate <=> D-Erythrose 4-phosphate + D-Xylulose 5-phosphate (R01067, EC 2.2.1.1). Catalysed by transketolase: P3875_06410, P3875_06415.
(2) D-Erythrose 4-phosphate + D-Fructose 6-phosphate <=> Sedoheptulose 7-phosphate + D-Glyceraldehyde 3-phosphate. Sedoheptulose 7-phosphate + D-Glyceraldehyde 3-phosphate <=> D-Erythrose 4-phosphate + D-Fructose 6-phosphate (R08575, EC 2.2.1.2). Catalysed by transaldolase: fsa (P3875_06370).
(3) Sedoheptulose 7-phosphate + D-Glyceraldehyde 3-phosphate <=> D-Ribose 5-phosphate + D-Xylulose 5-phosphate (R01641, EC 2.2.1.1). Catalysed by transketolase: P3875_06410, P3875_06415.
(4) D-Xylulose 5-phosphate <=> D-Ribulose 5-phosphate. D-Ribulose 5-phosphate <=> D-Xylulose 5-phosphate (R01529, EC 5.1.3.1). Catalysed by ribulose-phosphate 3-epimerase: rpe (P3875_10610).
(5) D-Ribulose 5-phosphate <=> D-Ribose 5-phosphate. D-Ribose 5-phosphate <=> D-Ribulose 5-phosphate (R01056, EC 5.3.1.6). Catalysed by ribose 5-phosphate isomerase B: rpiB (P3875_09455).

Reaction sequence 4:
(1) Glycine + Lipoylprotein <=> [Protein]-S8-aminomethyldihydrolipoyllysine + CO2 (R03425, EC 1.4.4.2). Catalysed by glycine cleavage system P protein (glycine dehydrogenase): gcvP (P3875_11480).
(2) [Protein]-S8-aminomethyldihydrolipoyllysine + Tetrahydrofolate <=> Dihydrolipoylprotein + 5,10-Methylenetetrahydrofolate + Ammonia (R04125, EC 2.1.2.10). Catalysed by glycine cleavage system T protein (aminomethyltransferase): gcvT (P3875_01535).
(3) Dihydrolipoylprotein => Lipoylprotein. Dihydrolipoylprotein + NAD+ <=> Lipoylprotein + NADH + H+ (R03815, EC 1.8.1.4). Catalysed by dihydrolipoyl dehydrogenase: lpdA.
(4) From the substrate of step 2: Glycine + Tetrahydrofolate => Ammonia + 5,10-Methylenetetrahydrofolate. Glycine + Tetrahydrofolate + NAD+ <=> 5,10-Methylenetetrahydrofolate + Ammonia + CO2 + NADH + H+ (R01221, EC 1.4.1.27). Catalysed by glycine cleavage system P protein (glycine dehydrogenase): gcvP; dihydrolipoyl dehydrogenase: lpdA; glycine cleavage system T protein (aminomethyltransferase): gcvT; glycine cleavage system H protein: gcvH (P3875_03790).

Reaction sequence 5 (genes listed for only part of it):
(1) CO2 + D-Ribulose 1,5-bisphosphate => 3-Phospho-D-glycerate. Reaction R00024. No gene is listed for this step.
(2) 3-Phospho-D-glycerate <=> 3-Phospho-D-glyceroyl phosphate. Reaction R01512 (P3875_00370), as in step 3 of reaction sequence 2.
(3) 3-Phospho-D-glyceroyl phosphate <=> D-Glyceraldehyde 3-phosphate. Reaction R01061 (P3875_04470, gap), as in step 2 of reaction sequence 2.
(4) D-Glyceraldehyde 3-phosphate <=> Glycerone phosphate. Reaction R01015 (tpiA), as in step 1 of reaction sequence 2.
(5) D-Glyceraldehyde 3-phosphate + Glycerone phosphate <=> D-Fructose 1,6-bisphosphate. D-Fructose 1,6-bisphosphate <=> Glycerone phosphate + D-Glyceraldehyde 3-phosphate (R01068, EC 4.1.2.13). Catalysed by fructose-bisphosphate aldolase, class II: fbaA (P3875_00945).
(6) D-Fructose 1,6-bisphosphate => D-Fructose 6-phosphate. D-Fructose 1,6-bisphosphate + H2O <=> D-Fructose 6-phosphate + Orthophosphate (R00762, EC 3.1.3.11). Catalysed by fructose-1,6-bisphosphatase I: fbp (P3875_02365).
(7) D-Fructose 6-phosphate + D-Glyceraldehyde 3-phosphate <=> D-Erythrose 4-phosphate + D-Xylulose 5-phosphate. Reaction R01067 (P3875_06410, P3875_06415), as in step 1 of reaction sequence 3.
(8) D-Erythrose 4-phosphate + Glycerone phosphate => Sedoheptulose 1,7-bisphosphate. Sedoheptulose 1,7-bisphosphate <=> Glycerone phosphate + D-Erythrose 4-phosphate (R01829, EC 4.1.2.13). Catalysed by fructose-bisphosphate aldolase, class II: fbaA.
(9) From the product of step 7: D-Erythrose 4-phosphate + D-Fructose 6-phosphate <=> Sedoheptulose 7-phosphate + D-Glyceraldehyde 3-phosphate. Reaction R08575 (fsa), as in step 2 of reaction sequence 3.
(10) From the product of step 8: Sedoheptulose 1,7-bisphosphate => Sedoheptulose 7-phosphate. Reaction R01845. No gene is listed for this step.
(11) Sedoheptulose 7-phosphate + D-Glyceraldehyde 3-phosphate <=> D-Ribose 5-phosphate + D-Xylulose 5-phosphate. Reaction R01641 (P3875_06410, P3875_06415), as in step 3 of reaction sequence 3.
(12) D-Ribose 5-phosphate <=> D-Ribulose 5-phosphate. Reaction R01056 (rpiB), as in step 5 of reaction sequence 3.
(13) From the product of step 11: D-Xylulose 5-phosphate <=> D-Ribulose 5-phosphate. Reaction R01529 (rpe), as in step 4 of reaction sequence 3.
(14) D-Ribulose 5-phosphate => D-Ribulose 1,5-bisphosphate. Reaction R01523. No gene is listed for this step.

Reaction sequence 6 (genes listed for only part of it):
(1) alpha-D-Glucose => alpha-D-Glucose 6-phosphate. Reaction R01786 or R02189 or R09085. No gene is listed for this step.
(2) alpha-D-Glucose 6-phosphate <=> D-Fructose 6-phosphate (R13199, EC 5.3.1.9). Catalysed by glucose-6-phosphate isomerase: pgi (P3875_09965).
(3) D-Fructose 6-phosphate => D-Fructose 1,6-bisphosphate. ATP + D-Fructose 6-phosphate <=> ADP + D-Fructose 1,6-bisphosphate (R00756, EC 2.7.1.11). Catalysed by 6-phosphofructokinase 1: pfkA (P3875_07940).
(4) D-Fructose 1,6-bisphosphate <=> Glycerone phosphate + D-Glyceraldehyde 3-phosphate. Reaction R01068 (fbaA), as in step 5 of reaction sequence 5.
(5) Glycerone phosphate <=> D-Glyceraldehyde 3-phosphate. Reaction R01015 (tpiA), as in step 1 of reaction sequence 2.
(6) D-Glyceraldehyde 3-phosphate <=> 3-Phospho-D-glyceroyl phosphate. Reaction R01061 (P3875_04470, gap), as in step 2 of reaction sequence 2.
(7) 3-Phospho-D-glyceroyl phosphate <=> 3-Phospho-D-glycerate. Reaction R01512 (P3875_00370), as in step 3 of reaction sequence 2.
(8) 3-Phospho-D-glycerate <=> 2-Phospho-D-glycerate. Reaction R01518 (gpmI), as in step 4 of reaction sequence 2.
(9) 2-Phospho-D-glycerate <=> Phosphoenolpyruvate. Reaction R00658 (eno), as in step 5 of reaction sequence 2.
(10) Phosphoenolpyruvate => Pyruvate. Reaction R00200 (pyk), as in step 6 of reaction sequence 2.

Reaction sequence 7:
(1) Propanoyl-CoA => (S)-Methylmalonyl-CoA. ATP + Propanoyl-CoA + HCO3- <=> ADP + Orthophosphate + (S)-Methylmalonyl-CoA (R01859, EC 6.4.1.3). Catalysed by propionyl-CoA carboxylase beta subunit: P3875_08935.
(2) (S)-Methylmalonyl-CoA => (R)-Methylmalonyl-CoA. (R)-Methylmalonyl-CoA <=> (S)-Methylmalonyl-CoA (R02765, EC 5.1.99.1). Catalysed by methylmalonyl-CoA/ethylmalonyl-CoA epimerase: mce (P3875_01315).
(3) (R)-Methylmalonyl-CoA <=> Succinyl-CoA (R00833, EC 5.4.99.2). Catalysed by methylmalonyl-CoA mutase: scpA (P3875_00295), P3875_00300.

Further reactions:
Acetyl-CoA => Malonyl-CoA. ATP + Acetyl-CoA + HCO3- <=> ADP + Orthophosphate + Malonyl-CoA (R00742, EC 6.4.1.2). Catalysed by acetyl-CoA carboxylase, biotin carboxylase subunit: accC (P3875_08925), accC (P3875_10850); acetyl-CoA carboxylase carboxyl transferase subunit alpha: P3875_08180; acetyl-CoA carboxylase carboxyl transferase subunit beta: accD (P3875_00940); acetyl-CoA carboxylase biotin carboxyl carrier protein: accB (P3875_10855).
Crotonoyl-CoA <=> (S)-3-Hydroxybutanoyl-CoA. (S)-3-Hydroxybutanoyl-CoA <=> Crotonoyl-CoA + H2O (R03026, EC 4.2.1.150). Catalysed by short-chain-enoyl-CoA hydratase: P3875_02860.
(S)-3-Hydroxybutanoyl-CoA <=> Acetoacetyl-CoA. (S)-3-Hydroxybutanoyl-CoA + NAD+ <=> Acetoacetyl-CoA + NADH + H+ (R01975, EC 1.1.1.35). Catalysed by 3-hydroxyacyl-CoA dehydrogenase: P3875_06330.
Acetoacetyl-CoA <=> Acetyl-CoA. 2 Acetyl-CoA <=> CoA + Acetoacetyl-CoA (R00238, EC 2.3.1.9). Catalysed by acetyl-CoA C-acetyltransferase: P3875_02020.
(2S)-Ethylmalonyl-CoA <=> (2R)-Ethylmalonyl-CoA (R09979, EC 5.1.99.1). Catalysed by methylmalonyl-CoA/ethylmalonyl-CoA epimerase: mce.
Glycine => L-Serine. 5,10-Methylenetetrahydrofolate + Glycine + H2O <=> Tetrahydrofolate + L-Serine (R00945, EC 2.1.2.1). Catalysed by glycine hydroxymethyltransferase: P3875_08220.
Acetate => Acetyl-CoA. ATP + Acetate + CoA <=> AMP + Diphosphate + Acetyl-CoA (R00235, EC 6.2.1.1). Catalysed by acetyl-CoA synthetase: acs (P3875_08640).
10-Formyltetrahydrofolate => 5,10-Methenyltetrahydrofolate. 5,10-Methenyltetrahydrofolate + H2O <=> 10-Formyltetrahydrofolate + H+ (R01655, EC 3.5.4.9). Catalysed by methylenetetrahydrofolate dehydrogenase (NADP+) / methenyltetrahydrofolate cyclohydrolase: P3875_05070.
5,10-Methenyltetrahydrofolate => 5,10-Methylenetetrahydrofolate. 5,10-Methylenetetrahydrofolate + NADP+ <=> 5,10-Methenyltetrahydrofolate + NADPH (R01220, EC 1.5.1.5). Catalysed by methylenetetrahydrofolate dehydrogenase (NADP+) / methenyltetrahydrofolate cyclohydrolase: P3875_05070.
5,10-Methylenetetrahydrofolate => 5-Methyltetrahydrofolate. 5-Methyltetrahydrofolate + NAD+ <=> 5,10-Methylenetetrahydrofolate + NADH + H+ (R07168, EC 1.5.1.54). Catalysed by methylenetetrahydrofolate reductase (NADH): metF (P3875_00775).
Oxaloacetate => Phosphoenolpyruvate. ATP + Oxaloacetate <=> ADP + Phosphoenolpyruvate + CO2 (R00341, EC 4.1.1.49). Catalysed by phosphoenolpyruvate carboxykinase (ATP): pckA (P3875_03030).
(S)-Malate <=> Pyruvate + CO2. (S)-Malate + NADP+ <=> Pyruvate + CO2 + NADPH + H+ (R00216, EC 1.1.1.40). Catalysed by malate dehydrogenase (oxaloacetate-decarboxylating)(NADP+): P3875_03775.
3-Phosphonooxypyruvate => O-Phospho-L-serine. O-Phospho-L-serine + 2-Oxoglutarate <=> 3-Phosphonooxypyruvate + L-Glutamate (R04173, EC 2.6.1.52). Catalysed by phosphoserine aminotransferase: serC (P3875_07715).
D-Ribose 5-phosphate <=> 5-Phospho-alpha-D-ribose 1-diphosphate. ATP + D-Ribose 5-phosphate <=> AMP + 5-Phospho-alpha-D-ribose 1-diphosphate (R01049, EC 2.7.6.1). Catalysed by ribose-phosphate pyrophosphokinase: P3875_10060.
(Z)-But-2-ene-1,2,3-tricarboxylate <=> (2S,3R)-3-Hydroxybutane-1,2,3-tricarboxylate. (2S,3R)-3-Hydroxybutane-1,2,3-tricarboxylate <=> (Z)-But-2-ene-1,2,3-tricarboxylate + H2O (R04425, EC 4.2.1.99). Catalysed by aconitate hydratase 2 / 2-methylisocitrate dehydratase: P3875_07520; aconitate hydratase A / 2-methylisocitrate dehydratase: P3875_07515.
Pyruvate => Acetyl-CoA. Pyruvate + CoA + NAD+ <=> Acetyl-CoA + CO2 + NADH + H+ (R00209, EC 1.2.1.104). Catalysed by pyruvate dehydrogenase E1 component subunit alpha: pdhA (P3875_11295); pyruvate dehydrogenase E1 component subunit beta: P3875_05420; dihydrolipoyl dehydrogenase: lpdA; pyruvate dehydrogenase E2 component (dihydrolipoyllysine-residue acetyltransferase): P3875_11300.
Crotonoyl-CoA => Butanoyl-CoA. Butanoyl-CoA + NAD+ <=> Crotonoyl-CoA + NADH + H+ (R01171, EC 1.3.1.44). Catalysed by enoyl-[acyl-carrier protein] reductase / trans-2-enoyl-CoA reductase (NAD+): P3875_04765.
(S)-3-Hydroxybutanoyl-CoA <=> Acetoacetyl-CoA. (S)-3-Hydroxybutanoyl-CoA + NADP+ <=> Acetoacetyl-CoA + NADPH + H+ (R01976, EC 1.1.1.157). Catalysed by 3-hydroxybutyryl-CoA dehydrogenase: P3875_08530.
2-Oxoglutarate => Succinyl-CoA. 2-Oxoglutarate + CoA + NAD+ <=> Succinyl-CoA + CO2 + NADH + H+ (R08549, EC 1.2.1.105). Catalysed by 2-oxoglutarate dehydrogenase E1 component: P3875_01070; dihydrolipoyl dehydrogenase: lpdA; 2-oxoglutarate dehydrogenase E2 component (dihydrolipoamide succinyltransferase): odhB, P3875_07615.
alpha-D-Glucose 6-phosphate <=> beta-D-Fructose 6-phosphate (R02740, EC 5.3.1.9). Catalysed by glucose-6-phosphate isomerase: pgi.
L-Serine => Ammonia + Pyruvate. L-Serine <=> Pyruvate + Ammonia (R00220, EC 4.3.1.17). Catalysed by L-serine dehydratase: P3875_00265.

The pathway described above: Carbon metabolism - Myroides sp. JBRI-B21084
KEGG pathway mcla01200
Class: Pathway map

Carbon metabolism is the most basic aspect of life. This map presents an overall view of central carbon metabolism, where the number of carbons is shown for each compound denoted by a circle, excluding a cofactor (CoA, CoM, THF, or THMPT) that is replaced by an asterisk. The map contains carbon utilization pathways of glycolysis (map00010), pentose phosphate pathway (map00030), and citrate cycle (map00020), and six known carbon fixation pathways (map00710 and map00720) as well as some pathways of methane metabolism (map00680). The six carbon fixation pathways are: (1) reductive pentose phosphate cycle (Calvin cycle) in plants and cyanobacteria that perform oxygenic photosynthesis, (2) reductive citrate cycle in photosynthetic green sulfur bacteria and some chemolithoautotrophs, (3) 3-hydroxypropionate bi-cycle in photosynthetic green nonsulfur bacteria, two variants of 4-hydroxybutyrate pathways in Crenarchaeota called (4) hydroxypropionate-hydroxybutyrate cycle and (5) dicarboxylate-hydroxybutyrate cycle, and (6) reductive acetyl-CoA pathway in methanogenic bacteria.

Modules complete in this genome:
Citrate cycle, first carbon oxidation, oxaloacetate => 2-oxoglutarate (M00010)
Citrate cycle, second carbon oxidation, 2-oxoglutarate => oxaloacetate (M00011)
Glycolysis, core module involving three-carbon compounds (M00002)
PRPP biosynthesis, ribose-5P => PRPP (M00005)
Pentose phosphate pathway, non-oxidative phase, fructose-6P => ribose-5P (M00007)
Citrate cycle (TCA cycle, Krebs cycle) (M00009)
Glycine cleavage system (M00621)
Pyruvate oxidation, pyruvate => acetyl-CoA (M00307)
